Galactose metabolism in Saccharomyces cerevisiae S288C
Subsystem of model (rangel10/tesis-repo), a genome-scale metabolic model of Saccharomyces cerevisiae S288C. It holds 13 reactions and 12 genes.

1. Alpha D glucoside glucohydrase, EC 3.2.1.20, 3.2.1.22
   D Gal alpha 1 6D Glucose + H2O -> D-Galactose + D-Glucose  (cytosol)
   Genes: IMA4 [YJL221C]

2. Epimelibiose galactohydrolase, EC 3.2.1.22
   Epimelibiose + H2O <-> D-Galactose + D-Mannose  (cytosol)
   Genes: YBR184W

3. 1 alpha D Galactosyl myo inositol galactohydrolase, EC 3.2.1.22
   1 alpha D Galactosyl myo inositol + H2O <-> D-Galactose + Myo-Inositol  (cytosol)
   Genes: YBR184W

4. Galactokinase, EC 2.7.1.6
   ATP + D-Galactose -> ADP + Alpha-D-Galactose 1-phosphate + H+  (cytosol)
   Genes: GAL1 [YBR020W]

5. Galactose 1 phosphate uridylyltransferase, EC 2.7.7.10, 2.7.7.64
   Alpha-D-Galactose 1-phosphate + H+ + UTP <-> Diphosphate + UDPgalactose  (cytosol)
   Genes: GAL7 [YBR018C]

6. UDPglucose 4-epimerase, EC 5.1.3.2
   UDPglucose <-> UDPgalactose  (cytosol)
   Genes: GAL10 [YBR019C]

7. UDPglucose--hexose-1-phosphate uridylyltransferase, EC 2.7.7.12
   Alpha-D-Galactose 1-phosphate + UDPglucose <-> D-Glucose 1-phosphate + UDPgalactose  (cytosol)
   Genes: GAL7 [YBR018C]

8. UTP-glucose-1-phosphate uridylyltransferase (irreversible), EC 2.7.7.64, 2.7.7.9
   D-Glucose 1-phosphate + H+ + UTP <-> Diphosphate + UDPglucose  (cytosol)
   Genes: UGP1 [YKL035W] or YHL012W

9. Galactosylglycerol galactohydrolase, EC 3.2.1.22
   Galactosylglycerol + H2O <-> Glycerol + D-Galactose  (cytosol)
   Genes: YBR184W

10. Melibiitol galactohydrolase, EC 3.2.1.22
   H2O + Melibiitol <-> D-Galactose + D-Sorbitol  (cytosol)
   Genes: YBR184W

11. A-galactosidase (melibiose), EC 3.2.1.22
   H2O + Melibiose -> D-Galactose + D-Glucose  (cytosol)
   Genes: YBR184W

12. Alpha glucosidase, EC 3.2.1.20
   H2O + Maltose -> 2 D-Glucose  (cytosol)
   Genes: MAL32 [YBR299W] or MAL12 [YGR292W] or IMA4 [YJL221C] or IMA1 [YGR287C] or IMA3 [YIL172C] or IMA5 [YJL216C]

13. Raffinose galactohydrolase, EC 3.2.1, 3.2.1.22
   H2O + Raffinose -> D-Galactose + Sucrose  (cytosol)
   Genes: YBR184W

Genes: IMA4, YBR184W, GAL1, GAL7, UGP1, YHL012W, MAL32, MAL12, IMA1, IMA3, IMA5, GAL10